Porphyrin metabolism - Yersinia enterocolitica subsp. palearctica 105.5R(r) (serotype:O:9)
KEGG pathway yep00860
Organism: Yersinia enterocolitica subsp. palearctica 105.5R(r) (serotype:O:9) (Prokaryotes > Bacteria > Enterobacteria > Yersinia)
Projected from a reference pathway through KEGG orthologs, so not all of it need apply to this organism.
Class: Metabolism > Metabolism of cofactors and vitamins

Heme biosynthesis, plants and bacteria, glutamate => heme (module M00121, complete in this genome)
1) L-Glutamate => L-Glutamyl-tRNA(Glu). tRNA(Glu) + L-Glutamate + ATP <=> L-Glutamyl-tRNA(Glu) + Diphosphate + AMP (R05578, EC 6.1.1.17). Catalysed by glutamyl-tRNA synthetase: YE105_C2895.
2) L-Glutamyl-tRNA(Glu) => (S)-4-Amino-5-oxopentanoate. L-Glutamyl-tRNA(Glu) + NADPH + H+ <=> (S)-4-Amino-5-oxopentanoate + tRNA(Glu) + NADP+ (R04109, EC 1.2.1.70). Catalysed by glutamyl-tRNA reductase: YE105_C1828.
3) (S)-4-Amino-5-oxopentanoate => 5-Aminolevulinate. 5-Aminolevulinate <=> (S)-4-Amino-5-oxopentanoate (R02272, EC 5.4.3.8). Catalysed by glutamate-1-semialdehyde 2,1-aminomutase: YE105_C0849.
4) 5-Aminolevulinate => Porphobilinogen. 2 5-Aminolevulinate <=> Porphobilinogen + 2 H2O (R00036, EC 4.2.1.24). Catalysed by porphobilinogen synthase: YE105_C0264.
5) Porphobilinogen => Hydroxymethylbilane. 4 Porphobilinogen + H2O <=> Hydroxymethylbilane + 4 Ammonia (R00084, EC 2.5.1.61). Catalysed by hydroxymethylbilane synthase: YE105_C0188.
6) Hydroxymethylbilane => Uroporphyrinogen III. Hydroxymethylbilane <=> Uroporphyrinogen III + H2O (R03165, EC 4.2.1.75). Catalysed by uroporphyrinogen-III synthase: YE105_C0187.
7) Uroporphyrinogen III => Coproporphyrinogen III. Uroporphyrinogen III <=> Coproporphyrinogen III + 4 CO2 (R03197, EC 4.1.1.37). Catalysed by uroporphyrinogen decarboxylase: YE105_C0298.
8) Coproporphyrinogen III => Protoporphyrinogen IX. Coproporphyrinogen III + Oxygen <=> Protoporphyrinogen IX + 2 CO2 + 2 H2O (R03220, EC 1.3.3.3). Catalysed by coproporphyrinogen III oxidase: YE105_C2926. Alternatively: Coproporphyrinogen III + 2 S-Adenosyl-L-methionine <=> Protoporphyrinogen IX + 2 CO2 + 2 L-Methionine + 2 5'-Deoxyadenosine (R06895, EC 1.3.98.3). Catalysed by oxygen-independent coproporphyrinogen III oxidase: YE105_C0027.
9) Protoporphyrinogen IX => Protoporphyrin. Protoporphyrinogen IX + 3 Quinone <=> Protoporphyrin + 3 Hydroquinone (R09489, EC 1.3.5.3). Catalysed by menaquinone-dependent protoporphyrinogen oxidase: YE105_C0273.
10) Protoporphyrin => Heme. Protoporphyrin + Fe2+ <=> Heme + 2 H+ (R00310, EC 4.98.1.1). Catalysed by protoporphyrin/coproporphyrin ferrochelatase: YE105_C1174.

Cobalamin biosynthesis, cobyrinate a,c-diamide => cobalamin (module M00122, complete in this genome)
1) Cob(II)yrinate a,c diamide => Adenosyl cobyrinate a,c diamide. 2 ATP + 2 Cob(II)yrinate a,c diamide + [Reduced NADPH---hemoprotein reductase] <=> 2 Triphosphate + 2 Adenosyl cobyrinate a,c diamide + [Oxidized NADPH---hemoprotein reductase] (R12184, EC 2.5.1.17). Catalysed by cob(I)alamin adenosyltransferase: YE105_C3755, YE105_C2250.
2) Adenosyl cobyrinate a,c diamide => Adenosyl cobyrinate hexaamide. Adenosyl cobyrinate a,c diamide + 4 L-Glutamine + 4 ATP + 4 H2O <=> Adenosyl cobyrinate hexaamide + 4 L-Glutamate + 4 Orthophosphate + 4 ADP (R05225, EC 6.3.5.10). Catalysed by adenosylcobyric acid synthase: YE105_C1576.
3) Adenosyl cobyrinate hexaamide => Adenosyl cobinamide. ATP + Adenosyl cobyrinate hexaamide + (R)-1-Aminopropan-2-ol <=> ADP + Orthophosphate + Adenosyl cobinamide (R07302, EC 6.3.1.10). Catalysed by adenosylcobinamide-phosphate synthase: YE105_C1561.
4) Adenosyl cobinamide => Adenosyl cobinamide phosphate. Adenosyl cobinamide + ATP <=> Adenosyl cobinamide phosphate + ADP (R05221, EC 2.7.1.156). Catalysed by adenosylcobinamide kinase / adenosylcobinamide-phosphate guanylyltransferase: YE105_C1577. Alternatively: Adenosyl cobinamide + GTP <=> Adenosyl cobinamide phosphate + GDP (R06558, EC 2.7.1.156). Catalysed by adenosylcobinamide kinase / adenosylcobinamide-phosphate guanylyltransferase: YE105_C1577.
  Alternative to steps 3-4: Adenosyl cobyrinate hexaamide => Adenosyl cobinamide phosphate. Adenosyl cobyrinate hexaamide + D-1-Aminopropan-2-ol O-phosphate + ATP <=> Adenosyl cobinamide phosphate + ADP + Orthophosphate (R06529, EC 6.3.1.10). Catalysed by adenosylcobinamide-phosphate synthase: YE105_C1561.
5) Adenosyl cobinamide phosphate => Adenosine-GDP-cobinamide. Adenosyl cobinamide phosphate + GTP <=> Adenosine-GDP-cobinamide + Diphosphate (R05222, EC 2.7.7.62). Catalysed by adenosylcobinamide kinase / adenosylcobinamide-phosphate guanylyltransferase: YE105_C1577.
6) New starting compound: Dimethylbenzimidazole => N1-(5-Phospho-alpha-D-ribosyl)-5,6-dimethylbenzimidazole. Nicotinate D-ribonucleotide + Dimethylbenzimidazole <=> Nicotinate + N1-(5-Phospho-alpha-D-ribosyl)-5,6-dimethylbenzimidazole + H+ (R04148, EC 2.4.2.21). Catalysed by nicotinate-nucleotide--dimethylbenzimidazole phosphoribosyltransferase: YE105_C1580.
7) N1-(5-Phospho-alpha-D-ribosyl)-5,6-dimethylbenzimidazole => alpha-Ribazole. N1-(5-Phospho-alpha-D-ribosyl)-5,6-dimethylbenzimidazole + H2O <=> alpha-Ribazole + Orthophosphate (R04594, EC 3.1.3.73). Catalysed by alpha-ribazole phosphatase: YE105_C1579.
8) Adenosine-GDP-cobinamide + alpha-Ribazole => Cobamide coenzyme. Cobamide coenzyme + GMP <=> Adenosine-GDP-cobinamide + alpha-Ribazole (R05223, EC 2.7.8.26). Catalysed by adenosylcobinamide-GDP ribazoletransferase: YE105_C1578.

Siroheme biosynthesis, glutamyl-tRNA => siroheme (module M00846, complete in this genome)
1) L-Glutamyl-tRNA(Glu) => (S)-4-Amino-5-oxopentanoate. Reaction R04109 (YE105_C1828), as in step 2 of module M00121.
2) (S)-4-Amino-5-oxopentanoate => 5-Aminolevulinate. Reaction R02272 (YE105_C0849), as in step 3 of module M00121.
3) 5-Aminolevulinate => Porphobilinogen. Reaction R00036 (YE105_C0264), as in step 4 of module M00121.
4) Porphobilinogen => Hydroxymethylbilane. Reaction R00084 (YE105_C0188), as in step 5 of module M00121.
5) Hydroxymethylbilane => Uroporphyrinogen III. Reaction R03165 (YE105_C0187), as in step 6 of module M00121.
6) Uroporphyrinogen III => Precorrin 2. 2 S-Adenosyl-L-methionine + Uroporphyrinogen III <=> 2 S-Adenosyl-L-homocysteine + Precorrin 2 (R03194, EC 2.1.1.107). Catalysed by uroporphyrin-III C-methyltransferase / precorrin-2 dehydrogenase / sirohydrochlorin ferrochelatase: YE105_C3683, YE105_C0747; uroporphyrin-III C-methyltransferase: YE105_C1537, YE105_C3758; uroporphyrin-III C-methyltransferase: YE105_C0186.
7) Precorrin 2 => Sirohydrochlorin. Precorrin 2 + NAD+ <=> Sirohydrochlorin + NADH + H+ (R03947, EC 1.3.1.76). Catalysed by uroporphyrin-III C-methyltransferase / precorrin-2 dehydrogenase / sirohydrochlorin ferrochelatase: YE105_C3683, YE105_C0747.
8) Sirohydrochlorin => Siroheme. Siroheme + 2 H+ <=> Fe2+ + Sirohydrochlorin (R02864, EC 4.99.1.4). Catalysed by uroporphyrin-III C-methyltransferase / precorrin-2 dehydrogenase / sirohydrochlorin ferrochelatase: YE105_C3683, YE105_C0747.

Cobalamin biosynthesis, anaerobic, uroporphyrinogen III => sirohydrochlorin => cobyrinate a,c-diamide (module M00924, partly present)
1) Uroporphyrinogen III => Precorrin 2. Reaction R03194 (YE105_C3683, YE105_C0747, YE105_C1537, YE105_C3758, YE105_C0186), as in step 6 of module M00846.
2) Precorrin 2 => Sirohydrochlorin. Reaction R03947 (YE105_C3683, YE105_C0747), as in step 7 of module M00846.
3) Sirohydrochlorin => Cobalt-sirohydrochlorin. Sirohydrochlorin + Cobalt ion <=> Cobalt-sirohydrochlorin + 2 H+ (R05807, EC 4.99.1.3). Catalysed by sirohydrochlorin cobaltochelatase: YE105_C1570.
4) Cobalt-sirohydrochlorin => Cobalt-factor III. Cobalt-sirohydrochlorin + S-Adenosyl-L-methionine <=> Cobalt-factor III + S-Adenosyl-L-homocysteine (R05808, EC 2.1.1.151). Catalysed by precorrin-2/cobalt-factor-2 C20-methyltransferase: YE105_C1571.
5) Cobalt-factor III => Cobalt-precorrin 4. S-Adenosyl-L-methionine + Cobalt-factor III + Reduced acceptor <=> S-Adenosyl-L-homocysteine + Cobalt-precorrin 4 + Acceptor (R11580, EC 2.1.1.272). Catalysed by precorrin-3B C17-methyltransferase / cobalt-factor III methyltransferase: YE105_C1568.
6) Cobalt-precorrin 4 => Cobalt-precorrin 5A. Cobalt-precorrin 4 + S-Adenosyl-L-methionine <=> Cobalt-precorrin 5A + S-Adenosyl-L-homocysteine (R05810, EC 2.1.1.271). Catalysed by precorrin-4/cobalt-precorrin-4 C11-methyltransferase: YE105_C1566.
7) Cobalt-precorrin 5A => Cobalt-precorrin 5B. Cobalt-precorrin 5A + H2O <=> Cobalt-precorrin 5B + Acetaldehyde (R07772, EC 3.7.1.12). Catalysed by cobalt-precorrin 5A hydrolase: YE105_C1567.
8) Cobalt-precorrin 5B => Cobalt-precorrin 6. Cobalt-precorrin 5B + S-Adenosyl-L-methionine <=> Cobalt-precorrin 6 + S-Adenosyl-L-homocysteine (R07773, EC 2.1.1.195). Catalysed by cobalt-precorrin-5B (C1)-methyltransferase: YE105_C1563.
9) Cobalt-precorrin 6 => Cobalt-dihydro-precorrin 6. Cobalt-precorrin 6 + NADH + H+ <=> Cobalt-dihydro-precorrin 6 + NAD+ (R05812, EC 1.3.1.106). Catalysed by precorrin-6A/cobalt-precorrin-6A reductase: YE105_C1569.
10) Cobalt-dihydro-precorrin 6 => Cobalt-precorrin 7. Cobalt-dihydro-precorrin 6 + S-Adenosyl-L-methionine <=> Cobalt-precorrin 7 + S-Adenosyl-L-homocysteine + CO2 (R07774, EC 2.1.1.196). Catalysed by cobalt-precorrin-6B (C15)-methyltransferase: YE105_C1565.
11) Cobalt-precorrin 7 => Cobalt-precorrin 8. Cobalt-precorrin 7 + S-Adenosyl-L-methionine <=> Cobalt-precorrin 8 + S-Adenosyl-L-homocysteine (R07775, EC 2.1.1.289). Catalysed by cobalt-precorrin-7 (C5)-methyltransferase: YE105_C1564.
12) Cobalt-precorrin 8 <=> Cobyrinate (R05814, EC 5.4.99.60). Catalysed by precorrin-8X/cobalt-precorrin-8 methylmutase: YE105_C1562.
13) Cobyrinate => Cob(II)yrinate a,c diamide. Cobyrinate + 2 L-Glutamine + 2 ATP + 2 H2O <=> Cob(II)yrinate a,c diamide + 2 L-Glutamate + 2 ADP + 2 Orthophosphate (R05815, EC 6.3.5.11). Catalysed by cobyrinic acid a,c-diamide synthase: YE105_C1560.

Cobalamin biosynthesis, aerobic, uroporphyrinogen III => precorrin 2 => cobyrinate a,c-diamide (module M00925, partly present)
1) Uroporphyrinogen III => Precorrin 2. Reaction R03194 (YE105_C3683, YE105_C0747, YE105_C1537, YE105_C3758, YE105_C0186), as in step 6 of module M00846.
2) Precorrin 2 => Precorrin 3A. S-Adenosyl-L-methionine + Precorrin 2 <=> S-Adenosyl-L-homocysteine + Precorrin 3A + H+ (R03948, EC 2.1.1.130). Catalysed by precorrin-2/cobalt-factor-2 C20-methyltransferase: YE105_C1571.
3) Precorrin 3A => Precorrin 3B. Reaction R05217. No gene is listed for this step.
4) Precorrin 3B => Precorrin 4. S-Adenosyl-L-methionine + Precorrin 3B <=> S-Adenosyl-L-homocysteine + Precorrin 4 (R05180, EC 2.1.1.131). Catalysed by precorrin-3B C17-methyltransferase / cobalt-factor III methyltransferase: YE105_C1568.
5) Precorrin 4 => Precorrin 5. S-Adenosyl-L-methionine + Precorrin 4 <=> S-Adenosyl-L-homocysteine + Precorrin 5 (R05181, EC 2.1.1.133). Catalysed by precorrin-4/cobalt-precorrin-4 C11-methyltransferase: YE105_C1566.
6) Precorrin 5 => Precorrin 6X. Reaction R05219. No gene is listed for this step.
7) Precorrin 6X => Precorrin 6Y. Precorrin 6Y + NADP+ <=> Precorrin 6X + NADPH + H+ (R05150, EC 1.3.1.54). Catalysed by precorrin-6A/cobalt-precorrin-6A reductase: YE105_C1569.
8) Precorrin 6Y => Precorrin 8X. Reaction R05149. No gene is listed for this step.
9) Precorrin 8X <=> Hydrogenobyrinate (R05177, EC 5.4.99.61). Catalysed by precorrin-8X/cobalt-precorrin-8 methylmutase: YE105_C1562.
10) Hydrogenobyrinate => Hydrogenobyrinate a,c diamide. Hydrogenobyrinate + 2 L-Glutamine + 2 ATP + 2 H2O <=> Hydrogenobyrinate a,c diamide + 2 Orthophosphate + 2 L-Glutamate + 2 ADP (R05224, EC 6.3.5.9). Catalysed by cobyrinic acid a,c-diamide synthase: YE105_C1560.
11) Hydrogenobyrinate a,c diamide => Cob(II)yrinate a,c diamide. Reaction R05227. No gene is listed for this step.

Further reactions
  Coproporphyrin III => Fe-coproporphyrin III. Fe-coproporphyrin III + 2 H+ <=> Coproporphyrin III + Fe2+ (R11329, EC 4.99.1.9). Catalysed by protoporphyrin/coproporphyrin ferrochelatase: YE105_C1174.
  Cob(I)yrinate a,c diamide => Adenosyl cobyrinate a,c diamide. Cob(I)yrinate a,c diamide + ATP <=> Adenosyl cobyrinate a,c diamide + Triphosphate (R05220, EC 2.5.1.17). Catalysed by cob(I)alamin adenosyltransferase: YE105_C3755, YE105_C2250.
  Uroporphyrinogen I => Coproporphyrinogen I. Uroporphyrinogen I <=> Coproporphyrinogen I + 4 CO2 (R04972, EC 4.1.1.37). Catalysed by uroporphyrinogen decarboxylase: YE105_C0298.
  Fe2+ => Fe3+. Oxygen + 4 Fe2+ + 4 H+ <=> 4 Fe3+ + 2 H2O (R00078, EC 1.16.3.1). Catalysed by bacterioferritin: YE105_C3641.
  Heme => Heme O. Heme + H2O + trans,trans-Farnesyl diphosphate <=> Heme O + Diphosphate (R07411, EC 2.5.1.141). Catalysed by heme o synthase: YE105_C1117.
  Cob(I)alamin => Cobamide coenzyme. ATP + Cob(I)alamin <=> Triphosphate + Cobamide coenzyme (R01492, EC 2.5.1.17). Catalysed by cob(I)alamin adenosyltransferase: YE105_C3755, YE105_C2250.
  L-Threonine => L-Threonine O-3-phosphate. L-Threonine + ATP <=> L-Threonine O-3-phosphate + ADP (R06531, EC 2.7.1.177). Catalysed by L-threonine kinase: YE105_C1535, YE105_C3759.
  L-Threonine O-3-phosphate => D-1-Aminopropan-2-ol O-phosphate. L-Threonine O-3-phosphate <=> D-1-Aminopropan-2-ol O-phosphate + CO2 (R06530, EC 4.1.1.81). Catalysed by threonine-phosphate decarboxylase: YE105_C1536.
  Cobinamide => Adenosyl cobinamide. ATP + Cobinamide <=> Triphosphate + Adenosyl cobinamide (R07268, EC 2.5.1.17). Catalysed by cob(I)alamin adenosyltransferase: YE105_C3755, YE105_C2250.

Modules complete in this genome
  Heme biosynthesis, plants and bacteria, glutamate => heme (M00121)
  Cobalamin biosynthesis, cobyrinate a,c-diamide => cobalamin (M00122)
  Siroheme biosynthesis, glutamyl-tRNA => siroheme (M00846)
